A KEGG organism pathway
Organism: Kalymmatonema gypsitolerans (Prokaryotes > Bacteria > Cyanobacteriota > Kalymmatonema)
Genes are placed on KEGG's reference pathway by orthology. The organism may not use every step.
Only part of this genome's gene assignments is listed here. (part 2 of 5)

Reaction sequence 11:
2. D-Mannose 6-phosphate <=> D-Mannose 1-phosphate (R01818, EC 5.4.2.8). Catalysed by mannose-1-phosphate guanylyltransferase / phosphomannomutase: NIES4073_55900.
3. D-Mannose 1-phosphate <=> GDP-mannose. GTP + D-Mannose 1-phosphate <=> Diphosphate + GDP-mannose (R00885, EC 2.7.7.13). Catalysed by mannose-1-phosphate guanylyltransferase: NIES4073_60010; mannose-1-phosphate guanylyltransferase: NIES4073_53790; mannose-1-phosphate guanylyltransferase / phosphomannomutase: NIES4073_55900.
4. GDP-mannose <=> GDP-4-dehydro-6-deoxy-D-mannose. GDP-mannose <=> GDP-4-dehydro-6-deoxy-D-mannose + H2O (R00888, EC 4.2.1.47). Catalysed by GDPmannose 4,6-dehydratase: NIES4073_61290.
5. GDP-4-dehydro-6-deoxy-D-mannose <=> GDP-4-amino-4,6-dideoxy-alpha-D-mannose. GDP-4-amino-4,6-dideoxy-alpha-D-mannose + 2-Oxoglutarate <=> GDP-4-dehydro-6-deoxy-D-mannose + L-Glutamate (R10460, EC 2.6.1.102). Catalysed by perosamine synthetase: NIES4073_34690, NIES4073_47040.

Reaction sequence 12:
1. alpha-D-Glucose <=> alpha-D-Glucose 6-phosphate. Reaction R01786 (NIES4073_04870, NIES4073_43650, NIES4073_81870), as in step 1 of reaction sequence 2. Alternatively: Reaction R02189 (NIES4073_39060), as in step 1 of reaction sequence 2.
2. alpha-D-Glucose 6-phosphate <=> D-Glucose 1-phosphate. D-Glucose 1-phosphate <=> alpha-D-Glucose 6-phosphate (R00959, EC 5.4.2.2). Catalysed by phosphoglucomutase: NIES4073_64730.
3. D-Glucose 1-phosphate <=> UDP-glucose. UTP + D-Glucose 1-phosphate <=> Diphosphate + UDP-glucose (R00289, EC 2.7.7.9). Catalysed by UTP--glucose-1-phosphate uridylyltransferase: NIES4073_42770.

Reaction sequence 13:
1. 3-Methyl-2-oxobutanoic acid + Acetyl-CoA <=> alpha-Isopropylmalate. alpha-Isopropylmalate + CoA <=> Acetyl-CoA + 3-Methyl-2-oxobutanoic acid + H2O (R01213, EC 2.3.3.13). Catalysed by 2-isopropylmalate synthase: leuA (NIES4073_22820), NIES4073_23790, NIES4073_55100, NIES4073_82800.
2. alpha-Isopropylmalate => (2R,3S)-3-Isopropylmalate. alpha-Isopropylmalate <=> 2-Isopropylmaleate + H2O (R03968, EC 4.2.1.33). Catalysed by 3-isopropylmalate/(R)-2-methylmalate dehydratase large subunit: NIES4073_82160; 3-isopropylmalate/(R)-2-methylmalate dehydratase small subunit: NIES4073_61640. Then: (2R,3S)-3-Isopropylmalate <=> 2-Isopropylmaleate + H2O (R04001, EC 4.2.1.33). Catalysed by 3-isopropylmalate/(R)-2-methylmalate dehydratase large subunit: NIES4073_82160; 3-isopropylmalate/(R)-2-methylmalate dehydratase small subunit: NIES4073_61640.
3. (2R,3S)-3-Isopropylmalate <=> 4-Methyl-2-oxopentanoate. (2R,3S)-3-Isopropylmalate + NAD+ <=> (2S)-2-Isopropyl-3-oxosuccinate + NADH + H+ (R04426, EC 1.1.1.85). Catalysed by 3-isopropylmalate dehydrogenase: NIES4073_75220. Then: 4-Methyl-2-oxopentanoate + CO2 <=> (2S)-2-Isopropyl-3-oxosuccinate (R01652). Non-enzymatic.

Reaction sequence 14 (genes listed for only part of it):
1. Acetyl-CoA <=> Malonyl-CoA. ATP + Acetyl-CoA + HCO3- <=> ADP + Orthophosphate + Malonyl-CoA (R00742, EC 6.4.1.2). Catalysed by acetyl-CoA carboxylase, biotin carboxylase subunit: NIES4073_79530; acetyl-CoA carboxylase carboxyl transferase subunit alpha: NIES4073_80980; acetyl-CoA carboxylase carboxyl transferase subunit beta: NIES4073_75180; acetyl-CoA carboxylase biotin carboxyl carrier protein: NIES4073_08600.
2. Malonyl-CoA <=> Malonyl-[acyl-carrier protein]. Malonyl-CoA + Acyl-carrier protein <=> CoA + Malonyl-[acyl-carrier protein] (R01626, EC 2.3.1.39). Catalysed by [acyl-carrier-protein] S-malonyltransferase: NIES4073_04240.
3. From the substrate of step 1: Acetyl-CoA <=> Acetyl-[acyl-carrier protein]. Reaction R01624.
4. Acetyl-[acyl-carrier protein] + Malonyl-[acyl-carrier protein] <=> Acetoacetyl-[acp]. Reaction R04355 (NIES4073_40070, NIES4073_63860), as in step 1 of reaction sequence 1.
- Alternative to steps 3-4: Acetyl-CoA + Malonyl-[acyl-carrier protein] <=> Acetoacetyl-[acp]. Acetyl-CoA + Malonyl-[acyl-carrier protein] <=> Acetoacetyl-[acp] + CoA + CO2 (R10707, EC 2.3.1.180). Catalysed by 3-oxoacyl-[acyl-carrier-protein] synthase III: NIES4073_04250.

Reaction sequence 15:
1. Pyruvate + Thiamin diphosphate => 2-(alpha-Hydroxyethyl)thiamine diphosphate. Pyruvate + Thiamin diphosphate <=> 2-(alpha-Hydroxyethyl)thiamine diphosphate + CO2 (R00014, EC 1.2.4.1, 2.2.1.6). Catalysed by pyruvate dehydrogenase E1 component subunit alpha: NIES4073_16560; pyruvate dehydrogenase E1 component subunit beta: NIES4073_58870; acetolactate synthase I/II/III large subunit: NIES4073_23990, NIES4073_35210, NIES4073_41230; acetolactate synthase I/III small subunit: NIES4073_59730.
2. 2-(alpha-Hydroxyethyl)thiamine diphosphate + Enzyme N6-(lipoyl)lysine <=> [Dihydrolipoyllysine-residue acetyltransferase] S-acetyldihydrolipoyllysine + Thiamin diphosphate (R03270, EC 1.2.4.1). Catalysed by pyruvate dehydrogenase E1 component subunit alpha: NIES4073_16560; pyruvate dehydrogenase E1 component subunit beta: NIES4073_58870.
3. [Dihydrolipoyllysine-residue acetyltransferase] S-acetyldihydrolipoyllysine => Acetyl-CoA + Enzyme N6-(dihydrolipoyl)lysine. Acetyl-CoA + Enzyme N6-(dihydrolipoyl)lysine <=> CoA + [Dihydrolipoyllysine-residue acetyltransferase] S-acetyldihydrolipoyllysine (R02569, EC 2.3.1.12). Catalysed by pyruvate dehydrogenase E2 component (dihydrolipoyllysine-residue acetyltransferase): NIES4073_58040.
- Alternative to steps 1-3: Pyruvate <=> Acetyl-CoA. Pyruvate + CoA + NAD+ <=> Acetyl-CoA + CO2 + NADH + H+ (R00209, EC 1.2.1.104). Catalysed by pyruvate dehydrogenase E1 component subunit alpha: NIES4073_16560; pyruvate dehydrogenase E1 component subunit beta: NIES4073_58870; dihydrolipoyl dehydrogenase: NIES4073_47720; pyruvate dehydrogenase E2 component (dihydrolipoyllysine-residue acetyltransferase): NIES4073_58040. Alternatively: 2 Reduced ferredoxin + Acetyl-CoA + CO2 + 2 H+ <=> 2 Oxidized ferredoxin + Pyruvate + CoA (R01196, EC 1.2.7.1). Catalysed by pyruvate-ferredoxin/flavodoxin oxidoreductase: NIES4073_47410. Alternatively: Pyruvate + CoA + Oxidized flavodoxin <=> Acetyl-CoA + CO2 + Reduced flavodoxin (R10866, EC 1.2.8.1). Catalysed by pyruvate-ferredoxin/flavodoxin oxidoreductase: NIES4073_47410.
4. Enzyme N6-(dihydrolipoyl)lysine <=> Enzyme N6-(lipoyl)lysine. Enzyme N6-(dihydrolipoyl)lysine + NAD+ <=> Enzyme N6-(lipoyl)lysine + NADH + H+ (R07618, EC 1.8.1.4). Catalysed by dihydrolipoyl dehydrogenase: NIES4073_47720.

Reaction sequence 16:
1. D-Glucose 1-phosphate <=> dTDP-glucose. dTTP + D-Glucose 1-phosphate <=> Diphosphate + dTDP-glucose (R02328, EC 2.7.7.24). Catalysed by glucose-1-phosphate thymidylyltransferase: rfbA_1 (NIES4073_33470), rfbA_2 (NIES4073_34790), rfbA_3 (NIES4073_70320).
2. dTDP-glucose <=> dTDP-4-oxo-6-deoxy-D-glucose. dTDP-glucose <=> dTDP-4-oxo-6-deoxy-D-glucose + H2O (R06513, EC 4.2.1.46). Catalysed by dTDP-glucose 4,6-dehydratase: NIES4073_33480, NIES4073_34800.
3. dTDP-4-oxo-6-deoxy-D-glucose <=> dTDP-4-dehydro-beta-L-rhamnose (R06514, EC 5.1.3.13). Catalysed by dTDP-4-dehydrorhamnose 3,5-epimerase: NIES4073_29030, NIES4073_33460, NIES4073_34780, NIES4073_50060.
4. dTDP-4-dehydro-beta-L-rhamnose <=> dTDP-L-rhamnose. dTDP-L-rhamnose + NADP+ <=> dTDP-4-dehydro-beta-L-rhamnose + NADPH + H+ (R02777, EC 1.1.1.133). Catalysed by dTDP-4-dehydrorhamnose reductase: NIES4073_33450, rfbD (NIES4073_34770), NIES4073_38090, NIES4073_53370.

Reaction sequence 17 (genes listed for only part of it):
1. GTP <=> Formamidopyrimidine nucleoside triphosphate. GTP + H2O <=> Formamidopyrimidine nucleoside triphosphate (R00428, EC 3.5.4.16). Catalysed by GTP cyclohydrolase IA: folE (NIES4073_80960).
2. Formamidopyrimidine nucleoside triphosphate <=> 2,5-Diaminopyrimidine nucleoside triphosphate. Formamidopyrimidine nucleoside triphosphate + H2O <=> 2,5-Diaminopyrimidine nucleoside triphosphate + Formate (R05046, EC 3.5.4.16). Catalysed by GTP cyclohydrolase IA: folE.
3. 2,5-Diaminopyrimidine nucleoside triphosphate <=> 2,5-Diamino-6-(5'-triphosphoryl-3',4'-trihydroxy-2'-oxopentyl)-amino-4-oxopyrimidine (R05048, EC 3.5.4.16). Catalysed by GTP cyclohydrolase IA: folE.
4. 2,5-Diamino-6-(5'-triphosphoryl-3',4'-trihydroxy-2'-oxopentyl)-amino-4-oxopyrimidine <=> 7,8-Dihydroneopterin 3'-triphosphate. 7,8-Dihydroneopterin 3'-triphosphate + H2O <=> 2,5-Diamino-6-(5'-triphosphoryl-3',4'-trihydroxy-2'-oxopentyl)-amino-4-oxopyrimidine (R04639, EC 3.5.4.16). Catalysed by GTP cyclohydrolase IA: folE.
5. 7,8-Dihydroneopterin 3'-triphosphate <=> 6-Carboxy-5,6,7,8-tetrahydropterin. Reaction R09959.
6. 6-Carboxy-5,6,7,8-tetrahydropterin <=> 7-Carboxy-7-carbaguanine. Reaction R10002.
7. 7-Carboxy-7-carbaguanine <=> 7-Cyano-7-carbaguanine. Reaction R09978.
8. 7-Cyano-7-carbaguanine <=> 7-Aminomethyl-7-carbaguanine. Reaction R07605.

Reaction sequence 18:
1. Lycopene <=> gamma-Carotene (R05341, EC 5.5.1.19). Catalysed by lycopene cyclase CruA: NIES4073_55080; lycopene cyclase CruP: NIES4073_19090; lycopene beta-cyclase: NIES4073_63760.
2. gamma-Carotene <=> beta-Carotene (R03824, EC 5.5.1.19). Catalysed by lycopene cyclase CruA: NIES4073_55080; lycopene cyclase CruP: NIES4073_19090; lycopene beta-cyclase: NIES4073_63760.
3. beta-Carotene => beta-Cryptoxanthin. beta-Carotene + 2 Reduced ferredoxin + H+ + Oxygen <=> beta-Cryptoxanthin + 2 Oxidized ferredoxin + H2O (R07558, EC 1.14.13.-). Catalysed by beta-carotene hydroxylase: NIES4073_79230.
4. beta-Cryptoxanthin => Zeaxanthin. beta-Cryptoxanthin + 2 Reduced ferredoxin + H+ + Oxygen <=> Zeaxanthin + 2 Oxidized ferredoxin + H2O (R07559, EC 1.14.13.-). Catalysed by beta-carotene hydroxylase: NIES4073_79230.

Reaction sequence 19:
1. Dimethylallyl diphosphate + Isopentenyl diphosphate <=> Geranyl diphosphate. Dimethylallyl diphosphate + Isopentenyl diphosphate <=> Diphosphate + Geranyl diphosphate (R01658, EC 2.5.1.1). Catalysed by geranylgeranyl diphosphate synthase, type II: NIES4073_28580, NIES4073_84200.
2. Geranyl diphosphate + Isopentenyl diphosphate <=> trans,trans-Farnesyl diphosphate. Geranyl diphosphate + Isopentenyl diphosphate <=> Diphosphate + trans,trans-Farnesyl diphosphate (R02003, EC 2.5.1.10). Catalysed by geranylgeranyl diphosphate synthase, type II: NIES4073_28580, NIES4073_84200.
3. trans,trans-Farnesyl diphosphate + Isopentenyl diphosphate <=> Geranylgeranyl diphosphate. trans,trans-Farnesyl diphosphate + Isopentenyl diphosphate <=> Diphosphate + Geranylgeranyl diphosphate (R02061, EC 2.5.1.29). Catalysed by geranylgeranyl diphosphate synthase, type II: NIES4073_28580, NIES4073_84200.

Reaction sequence 20 (genes listed for only part of it):
1. Oxaloacetate + Acetyl-CoA <=> Citrate. Reaction R00351.
2. Citrate <=> Isocitrate. Citrate <=> cis-Aconitate + H2O (R01325, EC 4.2.1.3). Catalysed by aconitate hydratase 2 / 2-methylisocitrate dehydratase: NIES4073_11060. Then: Isocitrate <=> cis-Aconitate + H2O (R01900, EC 4.2.1.3). Catalysed by aconitate hydratase 2 / 2-methylisocitrate dehydratase: NIES4073_11060. Alternatively: Citrate <=> Isocitrate (R01324, EC 4.2.1.3). Catalysed by aconitate hydratase 2 / 2-methylisocitrate dehydratase: NIES4073_11060.
3. Isocitrate <=> 2-Oxoglutarate. Reaction R01899 then R00268 or R00267 or R00709.

Reaction sequence 21 (genes listed for only part of it):
1. L-Valine <=> 3-Methyl-2-oxobutanoic acid. L-Valine + 2-Oxoglutarate <=> 3-Methyl-2-oxobutanoic acid + L-Glutamate (R01214, EC 2.6.1.42). Catalysed by branched-chain amino acid aminotransferase: ilvE (NIES4073_14670).
2. 3-Methyl-2-oxobutanoic acid <=> 2-Dehydropantoate. 5,10-Methylenetetrahydrofolate + 3-Methyl-2-oxobutanoic acid + H2O <=> Tetrahydrofolate + 2-Dehydropantoate (R01226, EC 2.1.2.11). Catalysed by 3-methyl-2-oxobutanoate hydroxymethyltransferase: panB (NIES4073_40790).
3. 2-Dehydropantoate <=> (R)-Pantoate. Reaction R02472.
4. New starting compound: L-Aspartate <=> beta-Alanine. Reaction R00489.
5. (R)-Pantoate + beta-Alanine <=> Pantothenate. ATP + (R)-Pantoate + beta-Alanine <=> AMP + Diphosphate + Pantothenate (R02473, EC 6.3.2.1). Catalysed by pantoate ligase / CMP/dCMP kinase: NIES4073_57610.

Reaction sequence 22 (genes listed for only part of it):
1. D-Glucose 1-phosphate <=> ADP-glucose. ATP + D-Glucose 1-phosphate <=> Diphosphate + ADP-glucose (R00948, EC 2.7.7.27). Catalysed by glucose-1-phosphate adenylyltransferase: NIES4073_55940.
2. ADP-glucose <=> Amylose. ADP-glucose + Amylose <=> ADP + Amylose (R02421, EC 2.4.1.21). Catalysed by starch synthase: glgA_1 (NIES4073_14300), glgA_2 (NIES4073_57560).
3. Amylose <=> Starch. Reaction R02110.
4. Starch <=> Maltodextrin. Starch + n H2O <=> (n+1) Maltodextrin (R11261, EC 3.2.1.68). Catalysed by isoamylase: NIES4073_52160.
5. Maltodextrin <=> 1-alpha-D-[(1->4)-alpha-D-Glucosyl](n-1)-alpha-D-glucopyranoside. Reaction R01824.
6. 1-alpha-D-[(1->4)-alpha-D-Glucosyl](n-1)-alpha-D-glucopyranoside <=> alpha,alpha-Trehalose. Reaction R11256.

Reaction sequence 23:
1. L-Serine <=> O-Acetyl-L-serine. L-Serine + Acetyl-CoA <=> O-Acetyl-L-serine + CoA (R00586, EC 2.3.1.30). Catalysed by serine O-acetyltransferase: NIES4073_67530.
2. O-Acetyl-L-serine + Hydrogen sulfide <=> L-Cysteine. O-Acetyl-L-serine + Hydrogen sulfide <=> L-Cysteine + Acetate (R00897, EC 2.5.1.47). Catalysed by cysteine synthase: NIES4073_33730, NIES4073_78950.

Reaction sequence 24:
1. alpha-D-Galactose <=> alpha-D-Galactose 1-phosphate. ATP + alpha-D-Galactose <=> ADP + alpha-D-Galactose 1-phosphate (R01092, EC 2.7.1.6). Catalysed by galactokinase: NIES4073_38140, NIES4073_42780.
2. alpha-D-Galactose 1-phosphate <=> UDP-alpha-D-galactose. UDP-glucose + alpha-D-Galactose 1-phosphate <=> D-Glucose 1-phosphate + UDP-alpha-D-galactose (R00955, EC 2.7.7.12). Catalysed by UDPglucose--hexose-1-phosphate uridylyltransferase: NIES4073_38500.

Reaction sequence 25:
1. Phosphoenolpyruvate + CO2 <=> Oxaloacetate. Orthophosphate + Oxaloacetate <=> H2O + Phosphoenolpyruvate + CO2 (R00345, EC 4.1.1.31). Catalysed by phosphoenolpyruvate carboxylase: NIES4073_69730.
2. Oxaloacetate <=> (S)-Malate. (S)-Malate + NAD+ <=> Oxaloacetate + NADH + H+ (R00342, EC 1.1.1.37). Catalysed by malate dehydrogenase: NIES4073_71490.

Reaction sequence 26:
1. UDP-glucose <=> UDP-glucuronate. UDP-glucose + H2O + 2 NAD+ <=> UDP-glucuronate + 2 NADH + 2 H+ (R00286, EC 1.1.1.22). Catalysed by UDPglucose 6-dehydrogenase: NIES4073_70480.
2. UDP-glucuronate <=> UDP-D-galacturonate (R01385, EC 5.1.3.6). Catalysed by UDP-glucuronate 4-epimerase: NIES4073_30880, NIES4073_40380.

Reaction sequence 27:
1. UDP-glucose <=> UDP-alpha-D-galactose (R00291, EC 5.1.3.2). Catalysed by UDP-glucose 4-epimerase: NIES4073_38100, NIES4073_45530, NIES4073_50220, NIES4073_57110, NIES4073_59640.
2. UDP-alpha-D-galactose <=> UDP-alpha-D-galactofuranose (R00505, EC 5.4.99.9). Catalysed by UDP-galactopyranose mutase: NIES4073_33420, NIES4073_34640, NIES4073_38080.

Reaction sequence 28 (genes listed for only part of it):
1. CO2 + D-Ribulose 1,5-bisphosphate <=> 3-Phospho-D-glycerate. Reaction R00024.
2. 3-Phospho-D-glycerate <=> 3-Phospho-D-glyceroyl phosphate. Reaction R01512 (pgk), as in step 7 of reaction sequence 2.
3. 3-Phospho-D-glyceroyl phosphate <=> D-Glyceraldehyde 3-phosphate. Reaction R01061 (gap2), as in step 6 of reaction sequence 2. Alternatively: Reaction R01063 (gap2), as in step 6 of reaction sequence 2.
4. D-Glyceraldehyde 3-phosphate <=> Glycerone phosphate. Reaction R01015 (tpiA), as in step 5 of reaction sequence 2.
5. D-Glyceraldehyde 3-phosphate + Glycerone phosphate <=> D-Fructose 1,6-bisphosphate. Reaction R01068 (NIES4073_16590, NIES4073_18300), as in step 4 of reaction sequence 2.
6. D-Fructose 1,6-bisphosphate <=> D-Fructose 6-phosphate. D-Fructose 1,6-bisphosphate + H2O <=> D-Fructose 6-phosphate + Orthophosphate (R00762, EC 3.1.3.11). Catalysed by fructose-1,6-bisphosphatase I: NIES4073_67610; fructose-1,6-bisphosphatase II / sedoheptulose-1,7-bisphosphatase: NIES4073_71740.
7. D-Fructose 6-phosphate + D-Glyceraldehyde 3-phosphate <=> D-Erythrose 4-phosphate + D-Xylulose 5-phosphate. Reaction R01067 (NIES4073_40080), as in step 1 of reaction sequence 10.
8. D-Erythrose 4-phosphate + Glycerone phosphate <=> Sedoheptulose 1,7-bisphosphate. Sedoheptulose 1,7-bisphosphate <=> Glycerone phosphate + D-Erythrose 4-phosphate (R01829, EC 4.1.2.13). Catalysed by fructose-bisphosphate aldolase, class II: NIES4073_16590; fructose-bisphosphate aldolase, class I: NIES4073_18300.
9. From the product of step 7: D-Erythrose 4-phosphate + D-Fructose 6-phosphate <=> Sedoheptulose 7-phosphate + D-Glyceraldehyde 3-phosphate. Reaction R08575 (NIES4073_10210, NIES4073_67620), as in step 2 of reaction sequence 10.
10. From the product of step 8: Sedoheptulose 1,7-bisphosphate <=> Sedoheptulose 7-phosphate. Sedoheptulose 1,7-bisphosphate + H2O <=> Sedoheptulose 7-phosphate + Orthophosphate (R01845, EC 3.1.3.11, 3.1.3.37). Catalysed by fructose-1,6-bisphosphatase II / sedoheptulose-1,7-bisphosphatase: NIES4073_71740.
11. Sedoheptulose 7-phosphate + D-Glyceraldehyde 3-phosphate <=> D-Ribose 5-phosphate + D-Xylulose 5-phosphate. Reaction R01641 (NIES4073_40080), as in step 3 of reaction sequence 10.
12. D-Ribose 5-phosphate <=> D-Ribulose 5-phosphate. Reaction R01056 (NIES4073_05020), as in step 5 of reaction sequence 10.
13. From the product of step 11: D-Xylulose 5-phosphate <=> D-Ribulose 5-phosphate. Reaction R01529 (NIES4073_79830), as in step 4 of reaction sequence 10.
14. D-Ribulose 5-phosphate <=> D-Ribulose 1,5-bisphosphate. Reaction R01523.

Reaction sequence 29 (genes listed for only part of it):
1. Phytyl diphosphate + Homogentisate <=> 2-Methyl-6-phytylquinol. Phytyl diphosphate + Homogentisate <=> 2-Methyl-6-phytylquinol + Diphosphate + CO2 (R07500, EC 2.5.1.115). Catalysed by homogentisate phytyltransferase / homogentisate geranylgeranyltransferase: NIES4073_76370.
2. 2-Methyl-6-phytylquinol <=> 2,3-Dimethyl-5-phytylquinol. Reaction R07501.
3. 2,3-Dimethyl-5-phytylquinol <=> gamma-Tocopherol (R07502, EC 5.5.1.24). Catalysed by tocopherol cyclase: NIES4073_04180.
4. gamma-Tocopherol <=> alpha-Tocopherol. S-Adenosyl-L-methionine + gamma-Tocopherol <=> S-Adenosyl-L-homocysteine + alpha-Tocopherol (R07236, EC 2.1.1.95). Catalysed by tocopherol O-methyltransferase: NIES4073_76380.
5. From the product of step 1: 2-Methyl-6-phytylquinol <=> delta-Tocopherol (R07503, EC 5.5.1.24). Catalysed by tocopherol cyclase: NIES4073_04180.
6. delta-Tocopherol <=> beta-Tocopherol. delta-Tocopherol + S-Adenosyl-L-methionine <=> beta-Tocopherol + S-Adenosyl-L-homocysteine (R07504, EC 2.1.1.95). Catalysed by tocopherol O-methyltransferase: NIES4073_76380.
7. From the substrate of step 1: Geranylgeranyl diphosphate + Homogentisate <=> 6-Geranylgeranyl-2-methylbenzene-1,4-diol. Geranylgeranyl diphosphate + Homogentisate <=> Diphosphate + 6-Geranylgeranyl-2-methylbenzene-1,4-diol + CO2 (R10708, EC 2.5.1.116). Catalysed by homogentisate phytyltransferase / homogentisate geranylgeranyltransferase: NIES4073_76370.
8. 6-Geranylgeranyl-2-methylbenzene-1,4-diol <=> 6-Geranylgeranyl-2,3-dimethylbenzene-1,4-diol. Reaction R10710.
9. 6-Geranylgeranyl-2,3-dimethylbenzene-1,4-diol <=> gamma-Tocotrienol. gamma-Tocotrienol <=> 6-Geranylgeranyl-2,3-dimethylbenzene-1,4-diol (R10624, EC 5.5.1.24). Catalysed by tocopherol cyclase: NIES4073_04180.
10. gamma-Tocotrienol <=> alpha-Tocotrienol. S-Adenosyl-L-methionine + gamma-Tocotrienol <=> S-Adenosyl-L-homocysteine + alpha-Tocotrienol (R10491, EC 2.1.1.95). Catalysed by tocopherol O-methyltransferase: NIES4073_76380.
11. From the product of step 7: 6-Geranylgeranyl-2-methylbenzene-1,4-diol <=> delta-Tocotrienol. delta-Tocotrienol <=> 6-Geranylgeranyl-2-methylbenzene-1,4-diol (R10623, EC 5.5.1.24). Catalysed by tocopherol cyclase: NIES4073_04180.
12. delta-Tocotrienol <=> beta-Tocotrienol. S-Adenosyl-L-methionine + delta-Tocotrienol <=> S-Adenosyl-L-homocysteine + beta-Tocotrienol (R10492, EC 2.1.1.95). Catalysed by tocopherol O-methyltransferase: NIES4073_76380.

Reaction sequence 30 (genes listed for only part of it):
1. beta-D-Glucose 6-phosphate <=> D-Glucono-1,5-lactone 6-phosphate. beta-D-Glucose 6-phosphate + NADP+ <=> D-Glucono-1,5-lactone 6-phosphate + NADPH + H+ (R02736, EC 1.1.1.363, 1.1.1.49). Catalysed by glucose-6-phosphate 1-dehydrogenase: zwf (NIES4073_67630). Alternatively: beta-D-Glucose 6-phosphate + NAD+ <=> D-Glucono-1,5-lactone 6-phosphate + NADH + H+ (R10907, EC 1.1.1.363). Catalysed by glucose-6-phosphate 1-dehydrogenase: zwf.
2. D-Glucono-1,5-lactone 6-phosphate <=> 6-Phospho-D-gluconate. Reaction R02035.
3. 6-Phospho-D-gluconate <=> D-Ribulose 5-phosphate. Reaction R01528 or R10221.
4. D-Ribulose 5-phosphate <=> D-Xylulose 5-phosphate. Reaction R01529 (NIES4073_79830), as in step 4 of reaction sequence 10.
5. From the product of step 3: D-Ribulose 5-phosphate <=> D-Ribose 5-phosphate. Reaction R01056 (NIES4073_05020), as in step 5 of reaction sequence 10.
6. D-Ribose 5-phosphate + D-Xylulose 5-phosphate <=> Sedoheptulose 7-phosphate + D-Glyceraldehyde 3-phosphate. Reaction R01641 (NIES4073_40080), as in step 3 of reaction sequence 10.
7. Sedoheptulose 7-phosphate + D-Glyceraldehyde 3-phosphate <=> D-Erythrose 4-phosphate + D-Fructose 6-phosphate. Reaction R08575 (NIES4073_10210, NIES4073_67620), as in step 2 of reaction sequence 10.
8. D-Erythrose 4-phosphate + D-Xylulose 5-phosphate <=> D-Fructose 6-phosphate + D-Glyceraldehyde 3-phosphate. Reaction R01067 (NIES4073_40080), as in step 1 of reaction sequence 10.
9. D-Fructose 6-phosphate <=> alpha-D-Glucose 6-phosphate. Reaction R13199 (NIES4073_71600), as in step 2 of reaction sequence 2.
10. alpha-D-Glucose 6-phosphate <=> beta-D-Glucose 6-phosphate (R02739, EC 5.3.1.9). Catalysed by glucose-6-phosphate isomerase: NIES4073_71600.

Reaction sequence 31 (genes listed for only part of it):
1. Acetyl-CoA <=> Pyruvate. Reaction R01196 (NIES4073_47410), as in the alternative to steps 1-3 of reaction sequence 15. Alternatively: Reaction R10866 (NIES4073_47410), as in the alternative to steps 1-3 of reaction sequence 15.
2. Pyruvate <=> Phosphoenolpyruvate. ATP + Pyruvate + H2O <=> AMP + Phosphoenolpyruvate + Orthophosphate (R00199, EC 2.7.9.2). Catalysed by pyruvate, water dikinase: NIES4073_48160, NIES4073_51370, NIES4073_60710, NIES4073_68140.
3. Phosphoenolpyruvate <=> Oxaloacetate. Reaction R00345 (NIES4073_69730), as in step 1 of reaction sequence 25.
4. Oxaloacetate <=> (S)-Malate. Reaction R00342 (NIES4073_71490), as in step 2 of reaction sequence 25.
5. (S)-Malate <=> Fumarate. Reaction R01082.
6. Fumarate <=> Succinate. Quinone + Succinate <=> Hydroquinone + Fumarate (R02164, EC 1.3.5.1). Catalysed by succinate dehydrogenase flavoprotein subunit: NIES4073_62910; succinate dehydrogenase iron-sulfur subunit: NIES4073_79610; succinate dehydrogenase cytochrome b subunit: NIES4073_40040.
7. Succinate <=> Succinyl-CoA. ATP + Succinate + CoA <=> ADP + Orthophosphate + Succinyl-CoA (R00405, EC 6.2.1.5). Catalysed by succinyl-CoA synthetase alpha subunit: NIES4073_75350; succinyl-CoA synthetase beta subunit: NIES4073_75360.
8. Succinyl-CoA <=> 2-Oxoglutarate. Reaction R01197.
9. 2-Oxoglutarate <=> Isocitrate. Reaction R00267.
10. Isocitrate <=> cis-Aconitate. Reaction R01900 (NIES4073_11060), as in step 2 of reaction sequence 20.
11. cis-Aconitate <=> Citrate. Reaction R01325 (NIES4073_11060), as in step 2 of reaction sequence 20.
12. Citrate <=> (3S)-Citryl-CoA. Reaction R01322.
13. (3S)-Citryl-CoA <=> Oxaloacetate + Acetyl-CoA. Reaction R00354.

Reaction sequence 32 (genes listed for only part of it):
1. GTP <=> 2,5-Diamino-6-(5-phospho-D-ribosylamino)pyrimidin-4(3H)-one. GTP + 4 H2O <=> Formate + 2,5-Diamino-6-(5-phospho-D-ribosylamino)pyrimidin-4(3H)-one + 2 Orthophosphate (R00425, EC 3.5.4.25). Catalysed by 3,4-dihydroxy 2-butanone 4-phosphate synthase / GTP cyclohydrolase II: NIES4073_66370.
2. 2,5-Diamino-6-(5-phospho-D-ribosylamino)pyrimidin-4(3H)-one <=> 5-Amino-6-(5'-phosphoribosylamino)uracil. 2,5-Diamino-6-(5-phospho-D-ribosylamino)pyrimidin-4(3H)-one + H2O <=> 5-Amino-6-(5'-phosphoribosylamino)uracil + Ammonia (R03459, EC 3.5.4.26). Catalysed by diaminohydroxyphosphoribosylaminopyrimidine deaminase / 5-amino-6-(5-phosphoribosylamino)uracil reductase: NIES4073_58510.
3. 5-Amino-6-(5'-phosphoribosylamino)uracil <=> 5-Amino-6-(5'-phospho-D-ribitylamino)uracil. 5-Amino-6-(5'-phospho-D-ribitylamino)uracil + NADP+ <=> 5-Amino-6-(5'-phosphoribosylamino)uracil + NADPH + H+ (R03458, EC 1.1.1.193). Catalysed by diaminohydroxyphosphoribosylaminopyrimidine deaminase / 5-amino-6-(5-phosphoribosylamino)uracil reductase: NIES4073_58510.
4. 5-Amino-6-(5'-phospho-D-ribitylamino)uracil <=> 5-Amino-6-(1-D-ribitylamino)uracil. Reaction R07280.
5. New starting compound: D-Ribulose 5-phosphate <=> L-3,4-Dihydroxybutan-2-one 4-phosphate. D-Ribulose 5-phosphate <=> L-3,4-Dihydroxybutan-2-one 4-phosphate + Formate (R07281, EC 4.1.99.12). Catalysed by 3,4-dihydroxy 2-butanone 4-phosphate synthase / GTP cyclohydrolase II: NIES4073_66370.
6. 5-Amino-6-(1-D-ribitylamino)uracil + L-3,4-Dihydroxybutan-2-one 4-phosphate <=> 6,7-Dimethyl-8-(D-ribityl)lumazine. 5-Amino-6-(1-D-ribitylamino)uracil + L-3,4-Dihydroxybutan-2-one 4-phosphate <=> 6,7-Dimethyl-8-(D-ribityl)lumazine + 2 H2O + Orthophosphate (R04457, EC 2.5.1.78). Catalysed by 6,7-dimethyl-8-ribityllumazine synthase: NIES4073_83120.
7. 6,7-Dimethyl-8-(D-ribityl)lumazine <=> Riboflavin. 2 6,7-Dimethyl-8-(D-ribityl)lumazine <=> Riboflavin + 5-Amino-6-(1-D-ribitylamino)uracil (R00066, EC 2.5.1.9). Catalysed by riboflavin synthase: NIES4073_68610.
8. Riboflavin <=> FMN. ATP + Riboflavin <=> ADP + FMN (R00549, EC 2.7.1.26). Catalysed by riboflavin kinase / FMN adenylyltransferase: NIES4073_82930.
9. FMN <=> FAD. ATP + FMN <=> Diphosphate + FAD (R00161, EC 2.7.7.2). Catalysed by riboflavin kinase / FMN adenylyltransferase: NIES4073_82930.

Reaction sequence 33 (genes listed for only part of it):
1. Malonyl-[acyl-carrier protein] <=> Malonyl-[acp] methyl ester. Reaction R09543.
2. Malonyl-[acp] methyl ester <=> 3-Ketoglutaryl-[acp] methyl ester. Malonyl-[acp] methyl ester + Malonyl-[acyl-carrier protein] <=> 3-Ketoglutaryl-[acp] methyl ester + CO2 + Acyl-carrier protein (R10115, EC 2.3.1.179). Catalysed by 3-oxoacyl-[acyl-carrier-protein] synthase II: NIES4073_40070, NIES4073_63860.
3. 3-Ketoglutaryl-[acp] methyl ester <=> 3-Hydroxyglutaryl-[acp] methyl ester. 3-Ketoglutaryl-[acp] methyl ester + NADPH + H+ <=> 3-Hydroxyglutaryl-[acp] methyl ester + NADP+ (R10116, EC 1.1.1.100). Catalysed by 3-oxoacyl-[acyl-carrier protein] reductase: NIES4073_35190, fabG_1, NIES4073_68930, NIES4073_77320, NIES4073_77800, NIES4073_77850, NIES4073_77890.
4. 3-Hydroxyglutaryl-[acp] methyl ester <=> Enoylglutaryl-[acp] methyl ester. 3-Hydroxyglutaryl-[acp] methyl ester <=> Enoylglutaryl-[acp] methyl ester + H2O (R10117, EC 4.2.1.59). Catalysed by 3-hydroxyacyl-[acyl-carrier-protein] dehydratase: NIES4073_65250.
5. Enoylglutaryl-[acp] methyl ester <=> Glutaryl-[acp] methyl ester. Enoylglutaryl-[acp] methyl ester + NADPH + H+ <=> Glutaryl-[acp] methyl ester + NADP+ (R10118, EC 1.3.1.10). Catalysed by enoyl-[acyl-carrier protein] reductase I: NIES4073_53250.
6. Glutaryl-[acp] methyl ester <=> 3-Ketopimeloyl-[acp] methyl ester. Glutaryl-[acp] methyl ester + Malonyl-[acyl-carrier protein] <=> 3-Ketopimeloyl-[acp] methyl ester + CO2 + Acyl-carrier protein (R10119, EC 2.3.1.179). Catalysed by 3-oxoacyl-[acyl-carrier-protein] synthase II: NIES4073_40070, NIES4073_63860.
7. 3-Ketopimeloyl-[acp] methyl ester <=> 3-Hydroxypimeloyl-[acp] methyl ester. 3-Ketopimeloyl-[acp] methyl ester + NADPH + H+ <=> 3-Hydroxypimeloyl-[acp] methyl ester + NADP+ (R10120, EC 1.1.1.100). Catalysed by 3-oxoacyl-[acyl-carrier protein] reductase: NIES4073_35190, fabG_1, NIES4073_68930, NIES4073_77320, NIES4073_77800, NIES4073_77850, NIES4073_77890.

This pathway is Metabolic pathways - Kalymmatonema gypsitolerans.
KEGG pathway scys01100
